AGORA2 Staphylococcus aureus subsp aureus 103564: Squalene and cholesterol synthesis
Organism: Staphylococcus aureus subsp aureus 103564
5 reactions and 6 genes.

reaction | equation | compartment | EC | gene rule | PMID
Hydroxymethylglutaryl CoA synthase | CoA + H+ + Hydroxymethylglutaryl-CoA ⇌ Acetoacetyl-CoA + Acetyl-CoA + H2O | cytosol | 2.3.3.10 | S103564_RS17705 or S103564_RS09280 | -
Mevalonate Kinase (ATP) Cytosol | ATP + (R)-mevalonate → (R)-5-phosphonatomevalonate(3-) + ADP + H+ | cytosol | - | S103564_RS06345 | -
Phosphomevalonate Kinase, Cytosol | (R)-5-phosphonatomevalonate(3-) + ATP → (R)-5-Diphosphomevalonate + ADP | cytosol | - | S103564_RS06355 | -
Diphosphomevalonate Decarboxylase, Cytosol | (R)-5-Diphosphomevalonate + ATP → ADP + CO2 + Isopentenyl diphosphate + phosphate | cytosol | - | S103564_RS06350 | -
Isopentenyl-Diphosphate D-Isomerase | Isopentenyl diphosphate ⇌ Dimethylallyl diphosphate | cytosol | 5.3.3.2 | S103564_RS11105 | -

Genes: S103564_RS06350, S103564_RS17705, S103564_RS09280, S103564_RS11105, S103564_RS06345, S103564_RS06355